# Pyrimidine metabolism - Wolbachia endosymbiont of Oryzaephilus surinamensis
KEGG pathway ssiv00240
Organism: Wolbachia endosymbiont of Oryzaephilus surinamensis (Prokaryotes > Bacteria > Alphaproteobacteria > Wolbachia)
Genes are placed on KEGG's reference pathway by orthology. The organism may not use every step.
Class: Metabolism > Nucleotide metabolism

## Pyrimidine deoxyribonucleotide biosynthesis, UDP => dTTP (module M00938, complete in this genome)
(1) UDP => dUDP. dUDP + Thioredoxin disulfide + H2O <=> Thioredoxin + UDP (R02018, EC 1.17.4.1). Catalysed by ribonucleoside-diphosphate reductase alpha chain: MJ631_04265; ribonucleoside-diphosphate reductase beta chain: MJ631_03250.
(2) dUDP <=> dUTP. ATP + dUDP <=> ADP + dUTP (R02331, EC 2.7.4.6). Catalysed by nucleoside-diphosphate kinase: ndk (MJ631_07475).
(3) dUTP => dUMP. dUTP + H2O <=> dUMP + Diphosphate (R02100, EC 3.6.1.23). Catalysed by dUTP diphosphatase: dut (MJ631_02000).
(4) dUMP => dTMP. 5,10-Methylenetetrahydrofolate + dUMP + NADPH + H+ <=> Tetrahydrofolate + dTMP + NADP+ (R06613, EC 2.1.1.148). Catalysed by thymidylate synthase (FAD): thyX (MJ631_07415).
(5) dTMP => dTDP. ATP + dTMP <=> ADP + dTDP (R02094, EC 2.7.4.9). Catalysed by dTMP kinase: tmk (MJ631_05485).
(6) dTDP <=> dTTP. ATP + dTDP <=> ADP + dTTP (R02093, EC 2.7.4.6). Catalysed by nucleoside-diphosphate kinase: ndk.

## Pyrimidine ribonucleotide biosynthesis, UMP => UDP/UTP,CDP/CTP (module M00052, complete in this genome)
(1) UMP <=> UDP. ATP + UMP <=> ADP + UDP (R00158, EC 2.7.4.22). Catalysed by uridylate kinase: pyrH (MJ631_03765).
(2) UDP <=> UTP. ATP + UDP <=> ADP + UTP (R00156, EC 2.7.4.6). Catalysed by nucleoside-diphosphate kinase: ndk.
(3) UTP => CTP. ATP + UTP + Ammonia <=> ADP + Orthophosphate + CTP (R00571, EC 6.3.4.2). Catalysed by CTP synthase: MJ631_03815. Alternatively: ATP + UTP + L-Glutamine + H2O <=> ADP + Orthophosphate + CTP + L-Glutamate (R00573, EC 6.3.4.2). Catalysed by CTP synthase: MJ631_03815.
(4) CTP <=> CDP. ATP + CDP <=> ADP + CTP (R00570, EC 2.7.4.6). Catalysed by nucleoside-diphosphate kinase: ndk.

## Deoxyribonucleotide biosynthesis, ADP/GDP/CDP/UDP => dATP/dGTP/dCTP/dUTP (module M00053, complete in this genome)
(1) ADP => dADP. dADP + Thioredoxin disulfide + H2O <=> Thioredoxin + ADP (R02017, EC 1.17.4.1). Catalysed by ribonucleoside-diphosphate reductase alpha chain: MJ631_04265; ribonucleoside-diphosphate reductase beta chain: MJ631_03250.
(2) dADP => dATP. ATP + dADP <=> ADP + dATP (R01137, EC 2.7.4.6). Catalysed by nucleoside-diphosphate kinase: ndk.
(3) New starting compound: GDP => dGDP. dGDP + Thioredoxin disulfide + H2O <=> GDP + Thioredoxin (R02019, EC 1.17.4.1). Catalysed by ribonucleoside-diphosphate reductase alpha chain: MJ631_04265; ribonucleoside-diphosphate reductase beta chain: MJ631_03250.
(4) dGDP => dGTP. ATP + dGDP <=> ADP + dGTP (R01857, EC 2.7.4.6). Catalysed by nucleoside-diphosphate kinase: ndk.
(5) New starting compound: CDP => dCDP. dCDP + Thioredoxin disulfide + H2O <=> Thioredoxin + CDP (R02024, EC 1.17.4.1). Catalysed by ribonucleoside-diphosphate reductase alpha chain: MJ631_04265; ribonucleoside-diphosphate reductase beta chain: MJ631_03250.
(6) dCDP <=> dCTP. ATP + dCDP <=> ADP + dCTP (R02326, EC 2.7.4.6). Catalysed by nucleoside-diphosphate kinase: ndk.
(7) New starting compound: UDP => dUDP. Reaction R02018 (MJ631_04265, MJ631_03250), as in step 1 of module M00938.
(8) dUDP <=> dUTP. Reaction R02331 (ndk), as in step 2 of module M00938.

## De novo pyrimidine biosynthesis, glutamine (+ PRPP) => UMP (module M00051, partly present)
(1) L-Glutamine => Carbamoyl phosphate. 2 ATP + L-Glutamine + HCO3- + H2O <=> 2 ADP + Orthophosphate + L-Glutamate + Carbamoyl phosphate (R00575, EC 6.3.5.5). Catalysed by carbamoyl-phosphate synthase large subunit: carB (MJ631_05440); carbamoyl-phosphate synthase small subunit: carA (MJ631_04190).
(2) Carbamoyl phosphate => N-Carbamoyl-L-aspartate. Carbamoyl phosphate + L-Aspartate <=> Orthophosphate + N-Carbamoyl-L-aspartate (R01397, EC 2.1.3.2). Catalysed by aspartate carbamoyltransferase catalytic subunit: MJ631_06840.
(3) N-Carbamoyl-L-aspartate <=> (S)-Dihydroorotate. (S)-Dihydroorotate + H2O <=> N-Carbamoyl-L-aspartate (R01993, EC 3.5.2.3). Catalysed by dihydroorotase: MJ631_03310.
(4) (S)-Dihydroorotate <=> Orotate. (S)-Dihydroorotate + Quinone <=> Orotate + Hydroquinone (R01868, EC 1.3.5.2). Catalysed by dihydroorotate dehydrogenase: MJ631_04615.
(5) Orotate + 5-Phospho-alpha-D-ribose 1-diphosphate <=> Orotidine 5'-phosphate. Orotidine 5'-phosphate + Diphosphate <=> Orotate + 5-Phospho-alpha-D-ribose 1-diphosphate (R01870, EC 2.4.2.10). Catalysed by orotate phosphoribosyltransferase: pyrE (MJ631_00410).
(6) Orotidine 5'-phosphate => UMP. Orotidine 5'-phosphate <=> UMP + CO2 (R00965, EC 4.1.1.23). Catalysed by orotidine-5'-phosphate decarboxylase: pyrF (MJ631_02105).

## Further reactions
* UMP => Uridine. UMP + H2O <=> Uridine + Orthophosphate (R00963, EC 3.1.3.5). Catalysed by 5'/3'-nucleotidase: surE (MJ631_07085).
* dUMP => dUDP. ATP + dUMP <=> ADP + dUDP (R02098, EC 2.7.4.9). Catalysed by dTMP kinase: tmk.
* dUMP => Deoxyuridine. dUMP + H2O <=> Deoxyuridine + Orthophosphate (R02102, EC 3.1.3.5). Catalysed by 5'/3'-nucleotidase: surE.
* dTMP => Thymidine. dTMP + H2O <=> Thymidine + Orthophosphate (R01569, EC 3.1.3.5). Catalysed by 5'/3'-nucleotidase: surE.
* dTTP => dTMP. dTTP + H2O <=> dTMP + Diphosphate (R11323, EC 3.6.1.-). Catalysed by nucleoside triphosphate pyrophosphatase: MJ631_03170.
* UTP => UMP. UTP + H2O <=> UMP + Diphosphate (R00662, EC 3.6.1.-). Catalysed by nucleoside triphosphate pyrophosphatase: MJ631_03170.
* CTP => CMP. CTP + H2O <=> CMP + Diphosphate (R00515, EC 3.6.1.-). Catalysed by nucleoside triphosphate pyrophosphatase: MJ631_03170.
* CMP => Cytidine. CMP + H2O <=> Cytidine + Orthophosphate (R00511, EC 3.1.3.5). Catalysed by 5'/3'-nucleotidase: surE.
* dCMP => Deoxycytidine. dCMP + H2O <=> Deoxycytidine + Orthophosphate (R01664, EC 3.1.3.5). Catalysed by 5'/3'-nucleotidase: surE.
* 2'-Deoxy-5-hydroxymethylcytidine-5'-diphosphate => 2'-Deoxy-5-hydroxymethylcytidine-5'-triphosphate. 2'-Deoxy-5-hydroxymethylcytidine-5'-diphosphate + ATP <=> 2'-Deoxy-5-hydroxymethylcytidine-5'-triphosphate + ADP (R00139, EC 2.7.4.6). Catalysed by nucleoside-diphosphate kinase: ndk.
* dCTP => dUTP. dCTP + H2O <=> dUTP + Ammonia (R02325, EC 3.5.4.13). Catalysed by dCTP deaminase: dcd (MJ631_03740).
* 3'-UMP => Uridine. 3'-UMP + H2O <=> Uridine + Orthophosphate (R01877, EC 3.1.3.6). Catalysed by 5'/3'-nucleotidase: surE.
* 3'-CMP => Cytidine. 3'-CMP + H2O <=> Cytidine + Orthophosphate (R02370, EC 3.1.3.6). Catalysed by 5'/3'-nucleotidase: surE.

## Modules complete in this genome
* Pyrimidine ribonucleotide biosynthesis, UMP => UDP/UTP,CDP/CTP (M00052)
* Deoxyribonucleotide biosynthesis, ADP/GDP/CDP/UDP => dATP/dGTP/dCTP/dUTP (M00053)
* Pyrimidine deoxyribonucleotide biosynthesis, UDP => dTTP (M00938)
